GDP-mannose biosynthesis in an organism or community that the file does not name
Subsystem of ViNE_precursor (diCenzo-GC/ViNE_Reconstruction), a genome-scale metabolic model of an organism or community that the file does not name. It holds 14 reactions and 35 genes.

reaction | equation | compartment | EC | gene rule | PMID
phosphomannomutase | Leave_MANNOSE-6P ⇌ Leave_MANNOSE-1P | C | - | Leave_MtrunA17Chr7g0247051 | -
mannose-1-phosphate guanylyltransferase | Leave_PROTON + Leave_GTP + Leave_MANNOSE-1P → Leave_PPI + Leave_GDP-MANNOSE | C | - | Leave_MtrunA17Chr3g0112401 or Leave_MtrunA17Chr6g0451921 or Leave_MtrunA17Chr5g0435771 or Leave_MtrunA17Chr4g0076111 | -
phosphomannomutase | Root_MANNOSE-6P ⇌ Root_MANNOSE-1P | C | - | Root_MtrunA17Chr7g0247051 | -
mannose-1-phosphate guanylyltransferase | Root_PROTON + Root_GTP + Root_MANNOSE-1P → Root_PPI + Root_GDP-MANNOSE | C | - | Root_MtrunA17Chr3g0112401 or Root_MtrunA17Chr6g0451921 or Root_MtrunA17Chr5g0435771 or Root_MtrunA17Chr4g0076111 | -
phosphomannomutase | NoduleI_MANNOSE-6P ⇌ NoduleI_MANNOSE-1P | C | - | NoduleI_MtrunA17Chr7g0247051 | -
mannose-1-phosphate guanylyltransferase | NoduleI_PROTON + NoduleI_GTP + NoduleI_MANNOSE-1P → NoduleI_PPI + NoduleI_GDP-MANNOSE | C | - | NoduleI_MtrunA17Chr3g0112401 or NoduleI_MtrunA17Chr6g0451921 or NoduleI_MtrunA17Chr5g0435771 or NoduleI_MtrunA17Chr4g0076111 | -
phosphomannomutase | NoduleIId_MANNOSE-6P ⇌ NoduleIId_MANNOSE-1P | C | - | NoduleIId_MtrunA17Chr7g0247051 | -
mannose-1-phosphate guanylyltransferase | NoduleIId_PROTON + NoduleIId_GTP + NoduleIId_MANNOSE-1P → NoduleIId_PPI + NoduleIId_GDP-MANNOSE | C | - | NoduleIId_MtrunA17Chr3g0112401 or NoduleIId_MtrunA17Chr6g0451921 or NoduleIId_MtrunA17Chr5g0435771 or NoduleIId_MtrunA17Chr4g0076111 | -
phosphomannomutase | NoduleIIp_MANNOSE-6P ⇌ NoduleIIp_MANNOSE-1P | C | - | NoduleIIp_MtrunA17Chr7g0247051 | -
mannose-1-phosphate guanylyltransferase | NoduleIIp_PROTON + NoduleIIp_GTP + NoduleIIp_MANNOSE-1P → NoduleIIp_PPI + NoduleIIp_GDP-MANNOSE | C | - | NoduleIIp_MtrunA17Chr3g0112401 or NoduleIIp_MtrunA17Chr6g0451921 or NoduleIIp_MtrunA17Chr5g0435771 or NoduleIIp_MtrunA17Chr4g0076111 | -
phosphomannomutase | NoduleIZ_MANNOSE-6P ⇌ NoduleIZ_MANNOSE-1P | C | - | NoduleIZ_MtrunA17Chr7g0247051 | -
mannose-1-phosphate guanylyltransferase | NoduleIZ_PROTON + NoduleIZ_GTP + NoduleIZ_MANNOSE-1P → NoduleIZ_PPI + NoduleIZ_GDP-MANNOSE | C | - | NoduleIZ_MtrunA17Chr3g0112401 or NoduleIZ_MtrunA17Chr6g0451921 or NoduleIZ_MtrunA17Chr5g0435771 or NoduleIZ_MtrunA17Chr4g0076111 | -
phosphomannomutase | NoduleIII_MANNOSE-6P ⇌ NoduleIII_MANNOSE-1P | C | - | NoduleIII_MtrunA17Chr7g0247051 | -
mannose-1-phosphate guanylyltransferase | NoduleIII_PROTON + NoduleIII_GTP + NoduleIII_MANNOSE-1P → NoduleIII_PPI + NoduleIII_GDP-MANNOSE | C | - | NoduleIII_MtrunA17Chr3g0112401 or NoduleIII_MtrunA17Chr6g0451921 or NoduleIII_MtrunA17Chr5g0435771 or NoduleIII_MtrunA17Chr4g0076111 | -